Pathway: Glycerolipid metabolism - Salinibacterium sp. UTAS2018
KEGG pathway sala00561
Organism: Salinibacterium sp. UTAS2018 (Prokaryotes > Bacteria > Actinomycetota > Salinibacterium)
Derived from the reference map by orthology, which does not show that the pathway is active here.
Only part of this genome's gene assignments is listed here.
Class: Metabolism > Lipid metabolism

Reactions:
  1-Acyl-sn-glycerol 3-phosphate => Phosphatidate. Phosphatidate + CoA <=> 1-Acyl-sn-glycerol 3-phosphate + Acyl-CoA (R02241, EC 2.3.1.51). Catalysed by 1-acyl-sn-glycerol-3-phosphate acyltransferase: ESZ53_01960, ESZ53_05125.
  sn-Glycerol 3-phosphate => Glycerol. sn-Glycerol 3-phosphate + H2O <=> Glycerol + Orthophosphate (R00841, EC 3.1.3.21). Catalysed by glycerol-1-phosphatase: ESZ53_01205.
  Glycerol => sn-Glycerol 3-phosphate. ATP + Glycerol <=> ADP + sn-Glycerol 3-phosphate (R00847, EC 2.7.1.30). Catalysed by glycerol kinase: glpK (ESZ53_02170), glpK (ESZ53_12665).
  1,2-Diacyl-sn-glycerol => Phosphatidate. ATP + 1,2-Diacyl-sn-glycerol <=> ADP + Phosphatidate (R02240, EC 2.7.1.107). Catalysed by diacylglycerol kinase (ATP): ESZ53_01710, ESZ53_05300, ESZ53_10840.
  1,2-Diacyl-sn-glycerol => 3-D-Glucosyl-1,2-diacylglycerol. UDP-glucose + 1,2-Diacyl-sn-glycerol <=> UDP + 3-D-Glucosyl-1,2-diacylglycerol (R02689, EC 2.4.1.315). Catalysed by processive 1,2-diacylglycerol beta-glucosyltransferase: ESZ53_08425.
  3-D-Glucosyl-1,2-diacylglycerol => Diglucosyldiacylglycerol. 3-D-Glucosyl-1,2-diacylglycerol + UDP-glucose <=> Diglucosyldiacylglycerol + UDP (R04377, EC 2.4.1.315). Catalysed by processive 1,2-diacylglycerol beta-glucosyltransferase: ESZ53_08425.
  Digalactosyl-diacylglycerol => 1,2-Diacyl-3-beta-D-galactosyl-sn-glycerol. Digalactosyl-diacylglycerol + H2O <=> 1,2-Diacyl-3-beta-D-galactosyl-sn-glycerol + D-Galactose (R04470, EC 3.2.1.22). Catalysed by alpha-galactosidase: ESZ53_07765, ESZ53_10955.
  Glycerone => Glycerone phosphate. Phosphoenolpyruvate + Glycerone <=> Pyruvate + Glycerone phosphate (R01012, EC 2.7.1.121). Catalysed by phosphoenolpyruvate---glycerone phosphotransferase subunit DhaK: dhaK (ESZ53_06785); phosphoenolpyruvate---glycerone phosphotransferase subunit DhaL: dhaL (ESZ53_06780); phosphoenolpyruvate---glycerone phosphotransferase subunit DhaM: ESZ53_06775.
  D-Glyceraldehyde <=> D-Glycerate. D-Glyceraldehyde + NAD+ + H2O <=> D-Glycerate + NADH + H+ (R01752, EC 1.2.1.3). Catalysed by aldehyde dehydrogenase (NAD+): ESZ53_00510.
  D-Glycerate => 2-Phospho-D-glycerate. D-Glycerate + ATP <=> 2-Phospho-D-glycerate + ADP (R08572, EC 2.7.1.165). Catalysed by glycerate 2-kinase: ESZ53_04515.
